Organism: Helicobacter pylori Shi470
Category: Metabolite Pathway / Metabolic
Propagated by homology from SMP0000925

Description:
The biosynthesis of folic acid begins as a product of purine nucleotides de novo biosynthesis pathway. Purine nucleotides are involved in a reaction with water through a GTP cyclohydrolase 1 protein complex, resulting in a hydrogen ion, formic acid and 7,8-dihydroneopterin 3-triphosphate. The latter compound is dephosphorylated through a dihydroneopterin triphosphate pyrophosphohydrolase resulting in the release of a pyrophosphate, hydrogen ion and 7,8-dihydroneopterin 3-phosphate. The latter product reacts with water spontaneously resulting in the release of a phosphate and a 7,8 -dihydroneopterin. 7,8 -dihydroneopterin reacts with a dihydroneopterin aldolase, releasing a glycoaldehyde and 6-hydroxymethyl-7,9-dihydropterin. Continuing, 6-hydroxymethyl-7,9-dihydropterin is phosphorylated with a ATP-driven 6-hydroxymethyl-7,8-dihydropterin pyrophosphokinase resulting in a (2-amino-4-hydroxy-7,8-dihydropteridin-6-yl)methyl diphosphate. Chorismate is metabolized by reacting with L-glutamine through a 4-amino-4-deoxychorismate synthase resulting in L-glutamic acid and 4-amino-4-deoxychorismate. The latter product is then catalyzed via an aminodeoxychorismate lyase resulting in pyruvic acid, hydrogen ion and p-aminobenzoic acid. (2-amino-4-hydroxy-7,8-dihydropteridin-6-yl)methyl diphosphate and p-aminobenzoic acid react with the help of a dihydropteroate synthase resulting in pyrophosphate and 7,8-dihydropteroic acid. This compound then reacts with L-glutamic acid through an ATP driven bifunctional folylpolyglutamate synthease / dihydrofolate synthease resulting in a 7,8-dihydrofolate monoglutamate. 7,8-dihydrofolate monoglutamate is then reduced via a NADPH mediated dihydrofolate reductase resulting in a tetrahydrofate which will continue and become a metabolite of the folate pathway

Pathway: Folate Biosynthesis (SMP0449287)